One subsystem of AGORA2 Staphylococcus aureus A10102, a genome-scale metabolic model of Staphylococcus aureus A10102, version 2.01: 8 reactions and 5 genes.

1. 1-deoxy-D-xylulose 5-phosphate synthase, EC 4.1.3.37
   Glyceraldehyde 3-phosphate + H+ + Pyruvate -> CO2 + 1-deoxy-D-xylulose 5-phosphate  (cytosol)
   MetaNetX MNXR55306

2. geranylgeranyltranstransferase, EC 2.5.1.81
   2-trans,6-trans,10-trans-geranylgeranyl diphosphate(3-) + Isopentenyl diphosphate -> all-trans-Pentaprenyl diphosphate + Diphosphate  (cytosol)
   Genes: SAQG_RS12935 or SAQG_RS12945
   MetaNetX MNXR71442

3. trans-pentaprenyltranstransferase, EC 2.5.1.90
   Isopentenyl diphosphate + all-trans-Pentaprenyl diphosphate -> all-trans-Hexaprenyl diphosphate + Diphosphate  (cytosol)
   Genes: SAQG_RS12935 or SAQG_RS12945
   MetaNetX MNXR74519

4. trans-hexaprenyltranstransferase, EC 2.5.1.30
   all-trans-Hexaprenyl diphosphate + Isopentenyl diphosphate -> all-trans-Heptaprenyl diphosphate + Diphosphate  (cytosol)
   Genes: SAQG_RS12945 and SAQG_RS12935
   MetaNetX MNXR69238

5. all-trans-Heptaprenyltransferase, EC 2.5.1.90
   all-trans-Heptaprenyl diphosphate + Isopentenyl diphosphate -> all-trans-Octaprenyl diphosphate + Diphosphate  (cytosol)
   MetaNetX MNXR74518

6. 2-C-methyl-D-erythritol 4-phosphate cytidylyltransferase, EC 2.7.7.60
   2-C-methyl-D-erythritol 4-phosphate + CTP + H+ -> 4-(cytidine 5-diphospho)-2-C-methyl-D-erythritol + Diphosphate  (cytosol)
   Genes: SAQG_RS06130 or SAQG_RS06110
   MetaNetX MNXR69431

7. 4-(cytidine 5-diphospho)-2-C-methyl-D-erythritol kinase, EC 2.7.1.148
   4-(cytidine 5-diphospho)-2-C-methyl-D-erythritol + ATP -> 2-phospho-4-(cytidine 5-diphospho)-2-C-methyl-D-erythritol + ADP + H+  (cytosol)
   Genes: SAQG_RS0105245
   MetaNetX MNXR1102

8. prenyl transferase, EC 2.5.1.30
   Farnesyl diphosphate + 4 Isopentenyl diphosphate -> all-trans-Heptaprenyl diphosphate + 4 Diphosphate  (cytosol)

Genes: SAQG_RS0105245, SAQG_RS12935, SAQG_RS12945, SAQG_RS06130, SAQG_RS06110

Subsystem: Terpenoid backbone biosynthesis